GCF_022693475.1 (pascalaldo/bigg_models_data): Pentose phosphate pathway
Organism: an organism or community that the file does not name
14 reactions and 37 genes.
The model file names no subsystems; reactions are grouped by the subsystem or pathway that their identifiers have in BiGG, VMH, KEGG or MetaCyc, so a group may be only a fragment of its pathway.

1. Glucose 6-phosphate dehydrogenase (G6PDH2r), EC 1.1.1.363, 1.1.1.49
   D-Glucose 6-phosphate + NADP+ <-> 6-phospho-D-glucono-1,5-lactone + H+ + NADPH  (cytosol)
   Genes: CLOINNGCF_022693475_01145
   Rhea 15841, 15842; KEGG R00835; MetaNetX MNXR99907

2. 6-phosphogluconolactonase (PGL), EC 3.1.1.31
   6-phospho-D-glucono-1,5-lactone + H2O -> 6-Phospho-D-gluconate + H+  (cytosol)
   Genes: CLOINNGCF_022693475_01135 or CLOINNGCF_022693475_06370
   Rhea 12556, 12557; KEGG R02035; MetaNetX MNXR102539

3. 6-phosphogluconate dehydratase (EDD), EC 4.2.1.12
   6-Phospho-D-gluconate -> 2-Dehydro-3-deoxy-D-gluconate 6-phosphate + H2O  (cytosol)
   Genes: CLOINNGCF_022693475_05125
   Rhea 17277, 17278; KEGG R02036; MetaNetX MNXR97898

4. 2-dehydro-3-deoxy-phosphogluconate aldolase (EDA), EC 4.1.2.14, 4.1.2.55
   2-Dehydro-3-deoxy-D-gluconate 6-phosphate -> Glyceraldehyde 3-phosphate + Pyruvate  (cytosol)
   Genes: CLOINNGCF_022693475_01845 or CLOINNGCF_022693475_07460 or CLOINNGCF_022693475_07550 or CLOINNGCF_022693475_10295 or CLOINNGCF_022693475_20240
   Rhea 17089, 17090; KEGG R05605; MetaNetX MNXR97897

5. Transaldolase (TALA), EC 2.2.1.2
   Glyceraldehyde 3-phosphate + Sedoheptulose 7-phosphate <-> D-Erythrose 4-phosphate + D-Fructose 6-phosphate  (cytosol)
   Genes: CLOINNGCF_022693475_04835 or CLOINNGCF_022693475_08225 or CLOINNGCF_022693475_11205
   Rhea 17053, 17054; KEGG R01827; MetaNetX MNXR104715

6. Sedoheptulose 1,7-bisphosphate D-glyceraldehyde-3-phosphate-lyase (FBA3), EC 4.1.2.13
   Sedoheptulose 1,7-bisphosphate <-> Dihydroxyacetone phosphate + D-Erythrose 4-phosphate  (cytosol)
   Genes: CLOINNGCF_022693475_04240 or CLOINNGCF_022693475_04295 or CLOINNGCF_022693475_07510 or CLOINNGCF_022693475_15160 or CLOINNGCF_022693475_15560 or CLOINNGCF_022693475_19230
   Rhea 30167, 30168; KEGG R01829; MetaNetX MNXR99461

7. Transketolase (TKT2), EC 2.2.1.1
   D-Erythrose 4-phosphate + D-Xylulose 5-phosphate <-> D-Fructose 6-phosphate + Glyceraldehyde 3-phosphate  (cytosol)
   Genes: CLOINNGCF_022693475_06255 or CLOINNGCF_022693475_06260 or CLOINNGCF_022693475_10920 or CLOINNGCF_022693475_10925 or (CLOINNGCF_022693475_06255 and CLOINNGCF_022693475_06260)
   Rhea 27626, 27627; KEGG R01830; MetaNetX MNXR104869

8. Transketolase (TKT1), EC 2.2.1.1
   Alpha-D-Ribose 5-phosphate + D-Xylulose 5-phosphate <-> Glyceraldehyde 3-phosphate + Sedoheptulose 7-phosphate  (cytosol)
   Genes: CLOINNGCF_022693475_06255 or CLOINNGCF_022693475_06260 or CLOINNGCF_022693475_10920 or CLOINNGCF_022693475_10925 or (CLOINNGCF_022693475_06255 and CLOINNGCF_022693475_06260)
   MetaNetX MNXR104868

9. Phosphofructokinase (s7p) (PFK_3), EC 2.7.1.11
   ATP + Sedoheptulose 7-phosphate -> ADP + H+ + Sedoheptulose 1,7-bisphosphate  (cytosol)
   Genes: CLOINNGCF_022693475_05440 or CLOINNGCF_022693475_16725
   Rhea 31443, 31444; KEGG R01843; MetaNetX MNXR102510

10. Phosphogluconate dehydrogenase (GND), EC 1.1.1.351, 1.1.1.44
   6-Phospho-D-gluconate + NADP+ -> CO2 + NADPH + D-Ribulose 5-phosphate  (cytosol)
   Genes: CLOINNGCF_022693475_01140 or CLOINNGCF_022693475_01815
   Rhea 10116, 10117; KEGG R01528; MetaNetX MNXR100389

11. Ribulose 5-phosphate 3-epimerase (RPE), EC 5.1.3.1
   D-Ribulose 5-phosphate <-> D-Xylulose 5-phosphate  (cytosol)
   Genes: CLOINNGCF_022693475_01745 or CLOINNGCF_022693475_07605 or CLOINNGCF_022693475_12205 or CLOINNGCF_022693475_15390 or CLOINNGCF_022693475_15615
   Rhea 13677, 13678; KEGG R01529; MetaNetX MNXR104083

12. Ribose-5-phosphate isomerase (RPI), EC 5.3.1.6
   Alpha-D-Ribose 5-phosphate <-> D-Ribulose 5-phosphate  (cytosol)
   Genes: CLOINNGCF_022693475_00285 or CLOINNGCF_022693475_01150 or CLOINNGCF_022693475_10565 or CLOINNGCF_022693475_13180 or CLOINNGCF_022693475_19735
   MetaNetX MNXR104084

13. Glucose 6 phosphate isomerase (G6PI), EC 5.1.3.15, 5.3.1.9
   D-Glucose 6-phosphate <-> Beta D glucose 6 phosphate  (cytosol)
   Genes: CLOINNGCF_022693475_15870
   MetaNetX MNXR99909

14. Beta-D-Glucose-6-phosphate NADP+ 1-oxoreductase (G6PBDH), EC 1.1.1.363, 1.1.1.49
   Beta D glucose 6 phosphate + NADP+ -> 6-phospho-D-glucono-1,5-lactone + H+ + NADPH  (cytosol)
   Genes: CLOINNGCF_022693475_01145
   KEGG R02736; MetaNetX MNXR99903

Genes: CLOINNGCF_022693475_01845, CLOINNGCF_022693475_07460, CLOINNGCF_022693475_07550, CLOINNGCF_022693475_10295, CLOINNGCF_022693475_20240, CLOINNGCF_022693475_05125, CLOINNGCF_022693475_04240, CLOINNGCF_022693475_04295, CLOINNGCF_022693475_07510, CLOINNGCF_022693475_15160, CLOINNGCF_022693475_15560, CLOINNGCF_022693475_19230, CLOINNGCF_022693475_01145, CLOINNGCF_022693475_15870, CLOINNGCF_022693475_01140, CLOINNGCF_022693475_01815, CLOINNGCF_022693475_05440, CLOINNGCF_022693475_16725, CLOINNGCF_022693475_01135, CLOINNGCF_022693475_06370, CLOINNGCF_022693475_01745, CLOINNGCF_022693475_07605, CLOINNGCF_022693475_12205, CLOINNGCF_022693475_15390, CLOINNGCF_022693475_15615, CLOINNGCF_022693475_00285, CLOINNGCF_022693475_01150, CLOINNGCF_022693475_10565, CLOINNGCF_022693475_13180, CLOINNGCF_022693475_19735, CLOINNGCF_022693475_04835, CLOINNGCF_022693475_08225, CLOINNGCF_022693475_11205, CLOINNGCF_022693475_06255, CLOINNGCF_022693475_06260, CLOINNGCF_022693475_10920, CLOINNGCF_022693475_10925